One subsystem of KBase model GCF_001483865.1, a genome-scale metabolic model of Roseateles depolymerans: 4 reactions and 5 genes.
The model file names no subsystems; reactions are grouped by the subsystem or pathway that their identifiers have in BiGG, VMH, KEGG or MetaCyc, so a group may be only a fragment of its pathway.

1. 2C-methyl-D-erythritol 2,4 cyclodiphosphate dehydratase
   NADH + H+ + 2-C-methyl-D-erythritol2-4-cyclodiphosphate -> H2O + NAD + 1-Hydroxy-2-methyl-2-butenyl 4-diphosphate  (cytosol)
   Genes: RD2015_RS07400

2. thiazole phosphate synthesis
   ATP + L-Tyrosine + L-Cysteine + 1-deoxy-D-xylulose5-phosphate -> H2O + CO2 + PPi + AMP + L-Alanine + 2 H+ + 4-Methyl-5--2-phosphoethyl-thiazole + 4-Hydroxy-benzylalcohol  (cytosol)
   Genes: RD2015_RS18965 and RD2015_RS03270 and RD2015_RS21790

3. Cobalt-precorrin-2 C(20)-methyltransferase, EC 2.1.1.151
   S-Adenosyl-L-methionine + 2 H+ + Cobalt-precorrin 2 <-> S-Adenosyl-homocysteine + Cobalt-precorrin 3  (cytosol)
   Genes: RD2015_RS03640

4. S-adenosylmethione:2-demethylmenaquinone methyltransferase
   S-Adenosyl-L-methionine + 2-Demethylmenaquinone 8 -> S-Adenosyl-homocysteine + H+ + Menaquinone 8  (cytosol)

Genes: RD2015_RS07400, RD2015_RS18965, RD2015_RS03270, RD2015_RS21790, RD2015_RS03640

Subsystem: Cofactor and Prosthetic Group Biosynthesis